# Glyoxylate and dicarboxylate metabolism - Francisella sp. LA112445
KEGG pathway frl00630
Organism: Francisella sp. LA112445 (Prokaryotes > Bacteria > other Gammaproteobacteria > Francisella)
Projected from a reference pathway through KEGG orthologs, so not all of it need apply to this organism.
Class: Metabolism > Carbohydrate metabolism

[Glyoxylate cycle (module M00012, partly present)]
1) Acetyl-CoA + Oxaloacetate <=> Citrate. Citrate + CoA <=> Acetyl-CoA + H2O + Oxaloacetate (R00351, EC 2.3.3.1). Catalysed by citrate synthase: FIP56_09340.
2) Citrate <=> cis-Aconitate. Citrate <=> cis-Aconitate + H2O (R01325, EC 4.2.1.3). Catalysed by aconitate hydratase A / 2-methylisocitrate dehydratase: acnA (FIP56_09250).
3) cis-Aconitate <=> Isocitrate. Isocitrate <=> cis-Aconitate + H2O (R01900, EC 4.2.1.3). Catalysed by aconitate hydratase A / 2-methylisocitrate dehydratase: acnA.
4) Isocitrate => Glyoxylate. Reaction R00479. No gene is listed for this step.
5) Acetyl-CoA + Glyoxylate => (S)-Malate. Reaction R00472 or R00473 then R10612. No gene is listed for this step.
6) (S)-Malate <=> Oxaloacetate. (S)-Malate + NAD+ <=> Oxaloacetate + NADH + H+ (R00342, EC 1.1.1.37). Catalysed by malate dehydrogenase: mdh (FIP56_05065).

[Further reactions]
* (R)-3-Hydroxybutanoyl-CoA => Crotonoyl-CoA. (R)-3-Hydroxybutanoyl-CoA <=> Crotonoyl-CoA + H2O (R03027, EC 4.2.1.55). Catalysed by 3-hydroxybutyryl-CoA dehydratase: FIP56_02820.
* 2-Phosphoglycolate => Glycolate. 2-Phosphoglycolate + H2O <=> Glycolate + Orthophosphate (R01334, EC 3.1.3.18). Catalysed by phosphoglycolate phosphatase: FIP56_03300.
* Glycine => L-Serine. 5,10-Methylenetetrahydrofolate + Glycine + H2O <=> Tetrahydrofolate + L-Serine (R00945, EC 2.1.2.1). Catalysed by glycine hydroxymethyltransferase: FIP56_03840.
* Glycine => Ammonia. Glycine + Tetrahydrofolate + NAD+ <=> 5,10-Methylenetetrahydrofolate + Ammonia + CO2 + NADH + H+ (R01221, EC 1.4.1.27). Catalysed by glycine cleavage system P protein (glycine dehydrogenase) subunit 1: FIP56_08240; glycine cleavage system P protein (glycine dehydrogenase) subunit 2: FIP56_08235; dihydrolipoyl dehydrogenase: lpdA (FIP56_08510); glycine cleavage system T protein (aminomethyltransferase): gcvT (FIP56_08250); glycine cleavage system H protein: gcvH (FIP56_06920), gcvH (FIP56_08245).
* L-Glutamate => L-Glutamine. ATP + L-Glutamate + Ammonia <=> ADP + Orthophosphate + L-Glutamine (R00253, EC 6.3.1.2). Catalysed by glutamine synthetase: FIP56_00825.
* D-Glycerate => 2-Phospho-D-glycerate. D-Glycerate + ATP <=> 2-Phospho-D-glycerate + ADP (R08572, EC 2.7.1.165). Catalysed by glycerate 2-kinase: FIP56_03990.
* Acetate => Acetyl-CoA. ATP + Acetate + CoA <=> AMP + Diphosphate + Acetyl-CoA (R00235, EC 6.2.1.1). Catalysed by acetyl-CoA synthetase: acs (FIP56_04780).
* 4-Hydroxy-2-oxoglutarate <=> Pyruvate + Glyoxylate (R00470, EC 4.1.3.42). Catalysed by 2-dehydro-3-deoxyphosphogluconate aldolase / (4S)-4-hydroxy-2-oxoglutarate aldolase: eda (FIP56_05755).

[Modules complete in this genome]
* Glycine cleavage system (M00621)
